Path2Models BMID000000140675: Bisphenol degradation
Organism: Bacillus anthracis str. Ames
7 reactions and 5 genes.
The model assigns no subsystems; reactions are grouped by the KEGG pathway of their KEGG reaction, so a group may be only a fragment of its pathway. Arrows are two-way because the pipeline did not curate directions.

1. R09102, EC 1.14.-.-
   Bis(4-hydroxyphenyl)methane ⇌ Bis(4-hydroxyphenyl)methanol  (intracellular)
   Genes: BA_2627 or BA_2632 or BA_3436
   KEGG R09102

2. R09104, EC 1.14.-.-
   4,4'-Dihydroxybenzophenone ⇌ 4-Hydroxyphenyl-4-hydroxybenzoate  (intracellular)
   Genes: BA_2627 or BA_2632 or BA_3436
   KEGG R09104

3. R06884, EC 1.14.13.-
   H2O + 2,2-bis(4-hydroxyphenyl)-1-propanol + NAD(+) ⇌ H(+) + NADH(2-) + bisphenol A + dioxygen  (intracellular)
   Genes: BA_3564
   KEGG R06884

4. R06883, EC 1.14.-.-
   H2O + 1,2-bis(4-hydroxyphenyl)propan-2-ol + NAD(+) ⇌ H(+) + NADH(2-) + bisphenol A + dioxygen  (intracellular)
   Genes: BA_2627 or BA_2632 or BA_3436
   KEGG R06883

5. R06888, EC 1.14.-.-
   H2O + 2,3-Bis(4-hydroxyphenyl)-1,2-propanediol + NAD(+) ⇌ H(+) + NADH(2-) + 2,2-bis(4-hydroxyphenyl)-1-propanol + dioxygen  (intracellular)
   Genes: BA_2627 or BA_2632 or BA_3436
   KEGG R06888

6. R06891, EC 1.1.1.-
   H(+) + NADH(2-) + 4'-hydroxyacetophenone ⇌ 4-(1-hydroxyethyl)phenol + NAD(+)  (intracellular)
   Genes: BA_0675
   KEGG R06891

7. R06890, EC 1.14.13.-
   H2O + NADP(+) + 4-(1-hydroxyethyl)phenol ⇌ H(+) + dioxygen + NADPH + 4-ethylphenol  (intracellular)
   Genes: BA_3564
   KEGG R06890

Genes: BA_3564, BA_2627, BA_2632, BA_3436, BA_0675